Pathway: Valine, leucine and isoleucine biosynthesis - Nitratidesulfovibrio vulgaris DP4
KEGG pathway dvl00290
Organism: Nitratidesulfovibrio vulgaris DP4 (Prokaryotes > Bacteria > Thermodesulfobacteriota > Nitratidesulfovibrio)
Projected from a reference pathway through KEGG orthologs, so not all of it need apply to this organism.
Class: Metabolism > Amino acid metabolism

## Valine/isoleucine biosynthesis, pyruvate => valine / 2-oxobutanoate => isoleucine (module M00019, complete in this genome)
Step 1: Pyruvate => (S)-2-Acetolactate. (S)-2-Acetolactate + CO2 <=> 2 Pyruvate (R00226, EC 2.2.1.6). Catalysed by acetolactate synthase I/II/III large subunit: Dvul_0101, Dvul_1692, Dvul_2624; acetolactate synthase I/III small subunit: Dvul_1691, Dvul_2332, Dvul_2623.
Step 2: (S)-2-Acetolactate <=> 3-Hydroxy-3-methyl-2-oxobutanoic acid (R05071, EC 1.1.1.86). Catalysed by ketol-acid reductoisomerase: Dvul_1690.
Step 3: 3-Hydroxy-3-methyl-2-oxobutanoic acid <=> (R)-2,3-Dihydroxy-3-methylbutanoate. (R)-2,3-Dihydroxy-3-methylbutanoate + NADP+ <=> 3-Hydroxy-3-methyl-2-oxobutanoic acid + NADPH + H+ (R04440, EC 1.1.1.86). Catalysed by ketol-acid reductoisomerase: Dvul_1690.
* Alternative to steps 2-3: (S)-2-Acetolactate => (R)-2,3-Dihydroxy-3-methylbutanoate. (R)-2,3-Dihydroxy-3-methylbutanoate + NADP+ <=> (S)-2-Acetolactate + NADPH + H+ (R04439, EC 1.1.1.86). Catalysed by ketol-acid reductoisomerase: Dvul_1690.
Step 4: (R)-2,3-Dihydroxy-3-methylbutanoate => 3-Methyl-2-oxobutanoic acid. (R)-2,3-Dihydroxy-3-methylbutanoate <=> 3-Methyl-2-oxobutanoic acid + H2O (R04441, EC 4.2.1.9). Catalysed by dihydroxy-acid dehydratase: Dvul_0024.
Step 5: 3-Methyl-2-oxobutanoic acid => L-Valine. L-Valine + 2-Oxoglutarate <=> 3-Methyl-2-oxobutanoic acid + L-Glutamate (R01214, EC 2.6.1.42). Catalysed by branched-chain amino acid aminotransferase: Dvul_0190, Dvul_0329.
Step 6: New starting compound: 2-Oxobutanoate => (S)-2-Aceto-2-hydroxybutanoate. Pyruvate + 2-Oxobutanoate <=> (S)-2-Aceto-2-hydroxybutanoate + CO2 (R08648, EC 2.2.1.6). Catalysed by acetolactate synthase I/II/III large subunit: Dvul_0101, Dvul_1692, Dvul_2624; acetolactate synthase I/III small subunit: Dvul_1691, Dvul_2332, Dvul_2623.
Step 7: (S)-2-Aceto-2-hydroxybutanoate <=> (R)-3-Hydroxy-3-methyl-2-oxopentanoate (R05069, EC 1.1.1.86). Catalysed by ketol-acid reductoisomerase: Dvul_1690.
Step 8: (R)-3-Hydroxy-3-methyl-2-oxopentanoate <=> (R)-2,3-Dihydroxy-3-methylpentanoate. (R)-2,3-Dihydroxy-3-methylpentanoate + NADP+ <=> (R)-3-Hydroxy-3-methyl-2-oxopentanoate + NADPH + H+ (R05068, EC 1.1.1.86). Catalysed by ketol-acid reductoisomerase: Dvul_1690.
Step 9: (R)-2,3-Dihydroxy-3-methylpentanoate => (S)-3-Methyl-2-oxopentanoic acid. (R)-2,3-Dihydroxy-3-methylpentanoate <=> (S)-3-Methyl-2-oxopentanoic acid + H2O (R05070, EC 4.2.1.9). Catalysed by dihydroxy-acid dehydratase: Dvul_0024.
Step 10: (S)-3-Methyl-2-oxopentanoic acid => L-Isoleucine. L-Isoleucine + 2-Oxoglutarate <=> (S)-3-Methyl-2-oxopentanoic acid + L-Glutamate (R02199, EC 2.6.1.42). Catalysed by branched-chain amino acid aminotransferase: Dvul_0190, Dvul_0329.

## Leucine biosynthesis, 2-oxoisovalerate => 2-oxoisocaproate (module M00432, complete in this genome)
Step 1: 3-Methyl-2-oxobutanoic acid + Acetyl-CoA => alpha-Isopropylmalate. alpha-Isopropylmalate + CoA <=> Acetyl-CoA + 3-Methyl-2-oxobutanoic acid + H2O (R01213, EC 2.3.3.13). Catalysed by 2-isopropylmalate synthase: Dvul_0391, Dvul_1250.
Step 2: alpha-Isopropylmalate <=> (2R,3S)-3-Isopropylmalate. alpha-Isopropylmalate <=> 2-Isopropylmaleate + H2O (R03968, EC 4.2.1.33). Catalysed by 3-isopropylmalate/(R)-2-methylmalate dehydratase large subunit: Dvul_0390; 3-isopropylmalate/(R)-2-methylmalate dehydratase small subunit: Dvul_0389. Then: (2R,3S)-3-Isopropylmalate <=> 2-Isopropylmaleate + H2O (R04001, EC 4.2.1.33). Catalysed by 3-isopropylmalate/(R)-2-methylmalate dehydratase large subunit: Dvul_0390; 3-isopropylmalate/(R)-2-methylmalate dehydratase small subunit: Dvul_0389.
Step 3: (2R,3S)-3-Isopropylmalate => 4-Methyl-2-oxopentanoate. (2R,3S)-3-Isopropylmalate + NAD+ <=> (2S)-2-Isopropyl-3-oxosuccinate + NADH + H+ (R04426, EC 1.1.1.85). Catalysed by 3-isopropylmalate dehydrogenase: Dvul_0387. Then: 4-Methyl-2-oxopentanoate + CO2 <=> (2S)-2-Isopropyl-3-oxosuccinate (R01652). Non-enzymatic.

## Isoleucine biosynthesis, pyruvate => 2-oxobutanoate (module M00535, partly present)
Step 1: Pyruvate => (R)-2-Methylmalate. Reaction R07399. No gene is listed for this step.
Step 2: (R)-2-Methylmalate => 2-Methylmaleate. (R)-2-Methylmalate <=> 2-Methylmaleate + H2O (R03896, EC 4.2.1.35). Catalysed by 3-isopropylmalate/(R)-2-methylmalate dehydratase large subunit: Dvul_0390; 3-isopropylmalate/(R)-2-methylmalate dehydratase small subunit: Dvul_0389.
Step 3: 2-Methylmaleate => D-erythro-3-Methylmalate. 2-Methylmaleate + H2O <=> D-erythro-3-Methylmalate (R03898, EC 4.2.1.35). Catalysed by 3-isopropylmalate/(R)-2-methylmalate dehydratase large subunit: Dvul_0390; 3-isopropylmalate/(R)-2-methylmalate dehydratase small subunit: Dvul_0389.
Step 4: D-erythro-3-Methylmalate => 2-Oxobutanoate. 2-Oxobutanoate + CO2 + NADH + H+ <=> D-erythro-3-Methylmalate + NAD+ (R00994, EC 1.1.1.85). Catalysed by 3-isopropylmalate dehydrogenase: Dvul_0387.

## Further reactions
* L-Leucine <=> 4-Methyl-2-oxopentanoate. L-Leucine + 2-Oxoglutarate <=> 4-Methyl-2-oxopentanoate + L-Glutamate (R01090, EC 2.6.1.42). Catalysed by branched-chain amino acid aminotransferase: Dvul_0190, Dvul_0329.

## Modules complete in this genome
* Valine/isoleucine biosynthesis, pyruvate => valine / 2-oxobutanoate => isoleucine (M00019)
* Leucine biosynthesis, 2-oxoisovalerate => 2-oxoisocaproate (M00432)
